Valine, leucine and isoleucine biosynthesis in an organism or community that the file does not name
Subsystem of AAA028E20 (celawson87/reverseEcology), a genome-scale metabolic model of an organism or community that the file does not name. It holds 6 reactions and 4 genes.
The model file names no subsystems; reactions are grouped by the subsystem or pathway that their identifiers have in BiGG, VMH, KEGG or MetaCyc, so a group may be only a fragment of its pathway.

1. 3-Carboxy-3-hydroxy-4-methylpentanoate 3-methyl-2-oxobutanoate-lyase, EC 2.3.3.13, 4.1.3.12
   H2O + Acetyl-CoA + 3-Methyl-2-oxobutanoate -> CoA + H+ + 2-Isopropylmalate  (cytosol)
   Genes: AAA028E20_CDS_10

2. 2 3 Dihydroxy 3 methylpentanoate hydro lyase, EC 4.2.1.9
   2,3-Dihydroxy-3-methylvalerate -> H2O + 3MOP  (cytosol)
   Genes: AAA028E20_CDS_93

3. 3-Isopropylmalate:NAD+ oxidoreductase, EC 1.1.1.85
   NAD + 3-Isopropylmalate <-> NADH + H+ + 2-isopropyl-3-oxosuccinate  (cytosol)
   Genes: AAA028E20_CDS_384

4. 2 3 Dihydroxy 3 methylpentanoate NADP oxidoreductase, EC 1.1.1.86
   NADP + 2,3-Dihydroxy-3-methylvalerate <-> NADPH + H+ + (R)-3-Hydroxy-3-methyl-2-oxopentanoate  (cytosol)
   Genes: AAA028E20_CDS_382

5. (S)-2-Aceto-2-hydroxybutanoate:NADP+ oxidoreductase (isomerizing), EC 1.1.1.86, 5.4.99.3
   2-Aceto-2-hydroxybutanoate <-> (R)-3-Hydroxy-3-methyl-2-oxopentanoate  (cytosol)
   Genes: AAA028E20_CDS_382

6. 2 3 Dihydroxy 3 methylbutanoate NADP oxidoreductase, EC 1.1.1.86
   NADP + 2,3-Dihydroxy-isovalerate <-> NADPH + H+ + 2-Oxo-3-hydroxyisovalerate  (cytosol)
   Genes: AAA028E20_CDS_382